One subsystem of AGORA2 Leuconostoc pseudomesenteroides 4882, a genome-scale metabolic model of Leuconostoc pseudomesenteroides 4882, version 2.01: 10 reactions and 11 genes.
Reactions are grouped by the subsystem they have in other AGORA2 strains.

1. histidinol-phosphatase, EC 3.1.3.15
   H2O + L-Histidinol phosphate -> L-Histidinol + phosphate  (cytoplasm)
   Genes: Q5C_RS01035 or Q5C_RS02230

2. L-histidinol:NAD+ oxidoreductase
   L-Histidinol + NAD+ <-> H+ + L-Histidinal + NADH  (cytoplasm)
   Genes: Q5C_RS01020

3. L-histidinal:NAD+ oxidoreductase
   H2O + L-Histidinal + NAD+ -> 2 H+ + L-histidine + NADH  (cytoplasm)
   Genes: Q5C_RS01020

4. Histidinol-phosphate aminotransferase (EC 2.6.1.9)
   2-Oxoglutarate + L-Histidinol phosphate <-> L-glutamate + 3-(Imidazol-4-yl)-2-oxopropyl phosphate  (cytoplasm)
   Genes: Q5C_RS00985 and unknown gene

5. iad[c] amidohydrolase, EC 3.5.1.4
   H2O + Indole-3-acetamide -> indole-3-acetate + Ammonium  (cytoplasm)
   Genes: Q5C_RS01475

6. phosphoribosyl-ATP pyrophosphatase, EC 3.6.1.31
   H2O + 1-(5-Phosphoribosyl)-ATP -> H+ + Diphosphate + 1-(5-Phosphoribosyl)-AMP  (cytoplasm)
   Genes: (Q5C_RS00995 or Q5C_RS00990) and Q5C_RS00995

7. phosphoribosyl-AMP cyclohydrolase, EC 3.5.4.19
   H2O + 1-(5-Phosphoribosyl)-AMP -> 1-(5-Phosphoribosyl)-5-[(5-phosphoribosylamino)methylideneamino]imidazole-4-carboxamide  (cytoplasm)
   Genes: Q5C_RS00995 and (Q5C_RS00990 or Q5C_RS00995)

8. 1-(5-phosphoribosyl)-5-[(5-phosphoribosylamino)methylideneamino)imidazole-4-carboxamide isomerase, EC 5.3.1.16
   1-(5-Phosphoribosyl)-5-[(5-phosphoribosylamino)methylideneamino]imidazole-4-carboxamide <-> 5-[(5-phospho-1-deoxyribulos-1-ylamino)methylideneamino]-1-(5-phosphoribosyl)imidazole-4-carboxamide  (cytoplasm)
   Genes: Q5C_RS01005

9. Imidazole-glycerol-3-phosphate synthase, EC 2.4.2.-
   L-glutamine + 5-[(5-phospho-1-deoxyribulos-1-ylamino)methylideneamino]-1-(5-phosphoribosyl)imidazole-4-carboxamide -> 5-Amino-1-(5-Phospho-D-ribosyl)imidazole-4-carboxamide + D-erythro-1-(Imidazol-4-yl)glycerol 3-phosphate + L-glutamate + H+  (cytoplasm)
   Genes: Q5C_RS01000 and Q5C_RS01010

10. imidazoleglycerol-phosphate dehydratase, EC 4.2.1.19
   D-erythro-1-(Imidazol-4-yl)glycerol 3-phosphate -> H2O + 3-(Imidazol-4-yl)-2-oxopropyl phosphate  (cytoplasm)
   Genes: Q5C_RS01015

Subsystem: Histidine metabolism